Triacylglycerol Degradation TG(18:1(9Z)/18:1(9Z)/18:3(9Z,12Z,15Z)) (SMP0012786, PW013649)

Organism: Arabidopsis thaliana
Category: Metabolic

Reactions:
1. TG(18:1(9Z)/18:1(9Z)/18:3(9Z,12Z,15Z))[iso3] + Water => DG(18:1(9Z)/18:1(9Z)/0:0) + Alpha-Linolenic acid + Hydrogen Ion; catalysed by triacylglycerol lipase (SDP1); EC 3.1.1.3
2. DG(18:1(9Z)/18:1(9Z)/0:0) + Water => Oleic acid + MG(0:0/18:1(9Z)/0:0) + Hydrogen Ion; catalysed by diglyceride lipase (?); EC 3.1.1.34/3.1.1.79
3. MG(0:0/18:1(9Z)/0:0) => MG(18:1(9Z)/0:0/0:0); spontaneous
4. Water + MG(18:1(9Z)/0:0/0:0) => Glycerol + Oleic acid + Hydrogen Ion; catalysed by acylhydrolase (DSEL); EC 3.1.1.23
5. Glycerol + Adenosine triphosphate <=> Adenosine diphosphate + Hydrogen Ion + Glycerol 3-phosphate; catalysed by glycerol kinase (NHO1); EC 2.7.1.30
6. Transport: Glycerol 3-phosphate [Cytosol] => Glycerol 3-phosphate [Mitochondrial Inner Membrane]; transporter: glycerol 3-phosphate transporter (?)
7. Glycerol 3-phosphate + an electron-transfer quinone => Glycerone phosphate + electron-transfer quinol; catalysed by glycerol-3-phosphate dehydrogenase (SDP6); EC 1.1.5.3

Linked pathways:
diacylglycerol and triacylglycerol biosynthesis via TG(18:1(9Z)/18:1(9Z)/18:3(9Z,12Z,15Z))[iso3]

Proteins:
glycerol kinase (NHO1, Q9M8L4); acylhydrolase (DSEL, O49523); glycerol 3-phosphate transporter (?, Z0Z000); glycerol-3-phosphate dehydrogenase (SDP6, Q9SS48); diglyceride lipase (?, Z0Z000); triacylglycerol lipase (SDP1, Q9LZA6)

Metabolites:
Adenosine diphosphate; Adenosine triphosphate; Alpha-Linolenic acid; DG(18:1(9Z)/18:1(9Z)/0:0); Glycerol; Glycerol 3-phosphate; Glycerone phosphate; Hydrogen Ion; MG(0:0/18:1(9Z)/0:0); MG(18:1(9Z)/0:0/0:0); Oleic acid; TG(18:1(9Z)/18:1(9Z)/18:3(9Z,12Z,15Z))[iso3]; Water; an electron-transfer quinone; electron-transfer quinol

Summary:
In higher plants, the primary seed storage reserve is triacylglycerol rather than carbohydrates. Thus, triacylglycerol degradation is an important pathway from which plants obtain energy for growth. First, triacylglycerol lipase, an enzyme localized to the oil body (storage vacuole) membrane, catalyzes the conversion of a triglyceride into a 1,2-diglyceride. Second, the predicted enzyme diglyceride lipase (coloured orange in the image) is theorized to catalyze the conversion of a 1,2-diglyceride iinto a 2-acylglycerol. Third, a 2-acylglycerol is spontaneously converted into a 1-monoglyceride. Fourth, acylhydrolase catalyzes the conversion of a 1-monoglyceride into glycerol. Fifth, glycerol kinase catalyzes the conversion of glycerol into glycerol 3-phosphate. Sixth, glycerol-3-phosphate dehydrogenase (coloured dark green in the image), localized to the mitochondrial inner membrane, catalyzes the conversion of glycerol 3-phosphate into glycerone phosphate.

References:
PMID 22303259, PMID 21477884, PMID 14756771, PMID 12586344